Organism: Saccharomyces cerevisiae
Category: Metabolic

## Description
The biosynthesis of cardiolipin (CL) begins in the endoplasmic reticulum. Glycerone phosphate interacts with an NADPH resulting in the release of NADP and glycerol 3-phosphate. Glycerol 3-phosphate reacts with glycerol-3-phosphate O-acyltransferase resulting in the release of 1-acyl-sn-glycerol 3-phosphate (lysophosphatidic acid or LysoPA). The resulting compound reacts with an acyl-CoA via lysophosphatidate acyltransferase, resulting in the release of a phosphatidic acid (PA or 1,2-diacyl-sn-glycerol 3-phosphate). Phosphatidic acid is transported to the mitochondrial outer membrane. Once in, it gets transported into the mitochondrial inner membrane. The phosphatidic acid reacts with cytidine triphosphate through a phosphatidate cytidyltransferase resulting in the release of a CDP-diacylglycerol (CDP-DG). The resulting compound reacts with a glycerol 3-phosphate through a CDP-diacylglycerol-glycerol-3-phosphate 3-phosphatidyltransferase resulting in the release of cytidine monophosphate and phosphatidylglycerophosphate (PGP). PGP reacts with phosphatidylglycerophosphatase GEP4 resulting in the release of phosphatidylglycerol (PG). PG reacts with a CDP-DG through a cardiolipin synthase resulting in the release of CL and cytidine monophosphate. Cardiolipin remodelling begins with the removal of an acyl chain to form 1-monolysocardiolipin (1-MLCL) via the lipase Cld1p. This is followed by the enzyme Taz1p transferring an acyl chain from a phospholipid (e.g. phosphatidylcholine) to reform cardiolipin.

## Proteins
Glycerol-3-phosphate O-acyltransferase 2 (GPT2, P36148); Glycerol-3-phosphate O-acyltransferase 1 (SCT1, P32784); acyl-CoA:lyso-phospholipid acyltransferase (ALE1, Q08548); Probable 1-acyl-sn-glycerol-3-phosphate acyltransferase (SLC1, P33333); Lipase 4 (TGL4, P36165); Lysophosphatidic acid:oleoyl-CoA acyltransferase 1 (LOA1, Q06508); Lipase 5 (TGL5, Q12043); CDP-diacylglycerol--glycerol-3-phosphate 3-phosphatidyltransferase (PGS1, P25578); Phosphatidate cytidylyltransferase, mitochondrial (TAM41, P53230); Phosphatidylglycerophosphatase GEP4, mitochondrial (GEP4, P38812); Protein UPS1, mitochondrial (UPS1, Q05776); Mitochondrial distribution and morphology protein 34 (MDM34, P53083); Phosphatidate cytidylyltransferase (CDS1, P38221); Mitochondrial distribution and morphology protein 35 (MDM35, O60200); Maintenance of mitochondrial morphology protein 1 (MMM1, P41800); Mitochondrial distribution and morphology protein 10 (MDM10, P18409); Mitochondrial distribution and morphology protein 12 (MDM12, Q92328); Cardiolipin synthase (CMP-forming) (CRD1, Q07560); lipase Cldp1 (CENPK1137D_3078, N1P9W4); transacylase Taz1p (CENPK1137D_1833, N1NWI7)

## Metabolites
(2E)-Hexadecenoyl-CoA; 1-MLCL(0:0/16:0/16:0/16:0); 1-palmitoylglycerol 3-phosphate; 2-MLCL(16:0/16:0/16:0/0:0); CDP-DG(14:1(11Z)/16:1(11Z)); CDP-DG(16:1(9Z)/20:0); CL(14:1(11Z)/16:1(11Z)/16:1(9Z)/20:0); Coenzyme A; Cytidine monophosphate; Cytidine triphosphate; Glycerol 3-phosphate; Glycerone phosphate; Hydrogen Ion; NADP; NADPH; PA(14:1(11Z)/16:1(11Z)); PG(14:1(11Z)/16:1(11Z)); PGP(14:1(11Z)/16:1(11Z)); Palmityl-CoA; Phosphate; Pyrophosphate; Water

## Steps
1. Hydrogen Ion + Glycerone phosphate + NADPH => NADP + Glycerol 3-phosphate
2. (2E)-Hexadecenoyl-CoA + Glycerol 3-phosphate => Coenzyme A + 1-palmitoylglycerol 3-phosphate; catalyst: Glycerol-3-phosphate O-acyltransferase (GPT2, SCT1)
3. Palmityl-CoA + 1-palmitoylglycerol 3-phosphate => Coenzyme A + PA(14:1(11Z)/16:1(11Z)); catalyst: oleoyl-CoA: lysophosphatidate acyltransferase (LOA1, ALE1, TGL4, SLC1, TGL5)
4. Transport: PA(14:1(11Z)/16:1(11Z)) [Endoplasmic Reticulum] => PA(14:1(11Z)/16:1(11Z)) [Mitochondrial Outer Membrane]; transporter: ERMES COMPLEX (MMM1, MDM12, MDM10, MDM34)
5. Transport: PA(14:1(11Z)/16:1(11Z)) [Mitochondrial Outer Membrane] => PA(14:1(11Z)/16:1(11Z)) [Inner Membrane]; transporter: Ups1/Mdm35p heterodimer (UPS1, MDM35)
6. Cytidine triphosphate + Hydrogen Ion + PA(14:1(11Z)/16:1(11Z)) => CDP-DG(14:1(11Z)/16:1(11Z)) + Pyrophosphate; catalyst: Phosphatidate cytidylyltransferase (CDS1, TAM41); EC 2.7.7.41
7. CDP-DG(14:1(11Z)/16:1(11Z)) + Glycerol 3-phosphate => Cytidine monophosphate + Hydrogen Ion + PGP(14:1(11Z)/16:1(11Z)); catalyst: CDP-diacylglycerol--glycerol-3-phosphate 3-phosphatidyltransferase (PGS1); EC 2.7.8.5
8. Water + PGP(14:1(11Z)/16:1(11Z)) => PG(14:1(11Z)/16:1(11Z)) + Phosphate; catalyst: Phosphatidylglycerophosphatase GEP4, mitochondrial (GEP4); EC 3.1.3.27
9. PG(14:1(11Z)/16:1(11Z)) + CDP-DG(16:1(9Z)/20:0) => Cytidine monophosphate + Hydrogen Ion + CL(14:1(11Z)/16:1(11Z)/16:1(9Z)/20:0); catalyst: Cardiolipin synthase (CMP-forming) (CRD1); EC 2.7.8.41
10. CL(14:1(11Z)/16:1(11Z)/16:1(9Z)/20:0) => CL(14:1(11Z)/16:1(11Z)/16:1(9Z)/20:0) (the change is not specified)
11. CL(14:1(11Z)/16:1(11Z)/16:1(9Z)/20:0) => 1-MLCL(0:0/16:0/16:0/16:0); catalyst: lipase Cldp1 (CENPK1137D_3078)
12. 1-MLCL(0:0/16:0/16:0/16:0) => 2-MLCL(16:0/16:0/16:0/0:0)
13. 2-MLCL(16:0/16:0/16:0/0:0) => 2-MLCL(16:0/16:0/16:0/0:0) (the change is not specified)
14. 2-MLCL(16:0/16:0/16:0/0:0) => CL(14:1(11Z)/16:1(11Z)/16:1(9Z)/20:0); catalyst: transacylase Taz1p (CENPK1137D_1833)

Pathway: Cardiolipin Biosynthesis CL(14:1(11Z)/16:1(11Z)/16:1(9Z)/20:0) (SMP0009227, PW010085)